Pentose phosphate pathway in an organism or community that the file does not name
Subsystem of E. coli iJR904 (bioasp/meneco-pp), a genome-scale metabolic model of an organism or community that the file does not name. It holds 11 reactions.
The model file names no subsystems; reactions are grouped by the subsystem or pathway that their identifiers have in BiGG, VMH, KEGG or MetaCyc, so a group may be only a fragment of its pathway.

1. Glucose 6-phosphate dehydrogenase (G6PDH2r), EC 1.1.1.363, 1.1.1.49
   D-Glucose 6-phosphate + NADP+ <-> H+ + NADPH + 6-phospho-D-glucono-1,5-lactone  (cytosol)

2. 6-phosphogluconolactonase (PGL), EC 3.1.1.31
   6-phospho-D-glucono-1,5-lactone + H2O -> H+ + 6-Phospho-D-gluconate  (cytosol)

3. 6-phosphogluconate dehydratase (EDD), EC 4.2.1.12
   6-Phospho-D-gluconate -> 2-Dehydro-3-deoxy-D-gluconate 6-phosphate + H2O  (cytosol)

4. 2-dehydro-3-deoxy-phosphogluconate aldolase (EDA), EC 4.1.2.14, 4.1.2.55
   2-Dehydro-3-deoxy-D-gluconate 6-phosphate -> Pyruvate + Glyceraldehyde 3-phosphate  (cytosol)

5. Transaldolase (TALA), EC 2.2.1.2
   Glyceraldehyde 3-phosphate + Sedoheptulose 7-phosphate <-> D-Fructose 6-phosphate + D-Erythrose 4-phosphate  (cytosol)

6. Sedoheptulose 1,7-bisphosphate D-glyceraldehyde-3-phosphate-lyase (FBA3), EC 4.1.2, 4.1.2.13
   Sedoheptulose 1,7-bisphosphate <-> D-Erythrose 4-phosphate + Dihydroxyacetone phosphate  (cytosol)

7. Transketolase (TKT2), EC 2.2.1.1
   D-Erythrose 4-phosphate + xu5p-D <-> D-Fructose 6-phosphate + Glyceraldehyde 3-phosphate  (cytosol)

8. Transketolase (TKT1), EC 2.2.1.1
   Alpha-D-Ribose 5-phosphate + xu5p-D <-> Sedoheptulose 7-phosphate + Glyceraldehyde 3-phosphate  (cytosol)

9. Phosphofructokinase (s7p) (PFK_3), EC 2.7.1, 2.7.1.11
   ATP C10H12N5O13P3 + Sedoheptulose 7-phosphate -> ADP C10H12N5O10P2 + H+ + Sedoheptulose 1,7-bisphosphate  (cytosol)

10. Phosphogluconate dehydrogenase (GND), EC 1.1.1.351, 1.1.1.44
   6-Phospho-D-gluconate + NADP+ -> CO2 + NADPH + ru5p-D  (cytosol)

11. Ribulose 5-phosphate 3-epimerase (RPE), EC 5.1.3.1
   ru5p-D <-> xu5p-D  (cytosol)